iCyn731 (Fxe/biomodels): Drug metabolism - cytochrome P450
Organism: an organism or community that the file does not name
5 reactions and 7 genes.
The model file names no subsystems; reactions are grouped by the subsystem or pathway that their identifiers have in BiGG, VMH, KEGG or MetaCyc, so a group may be only a fragment of its pathway.

1. alcophosphamide:NAD+ oxidoreductase, EC 1.1.1.1
   NADH + H+ + Aldophosphamide <-> NAD + Alcophosphamide  (cytosol)
   Genes: Cyan7425_4050

2. 2-phenyl-1,3-propanediol monocarbamate:NAD+ oxidoreductase, EC 1.1.1.1
   NAD + 2-Phenyl-1,3-propanediol monocarbamate <-> NADH + H+ + 3-Carbamoyl-2-phenylpropionaldehyde  (cytosol)
   Genes: Cyan7425_4050

3. 4-hydroxy-5-phenyltetrahydro-1,3-oxazin-2-one:NAD+ oxidoreductase, EC 1.1.1.1
   NAD + 4-Hydroxy-5-phenyltetrahydro-1,3-oxazin-2-one <-> NADH + H+ + 5-Phenyl-1,3-oxazinane-2,4-dione  (cytosol)
   Genes: Cyan7425_4050

4. aldophosphamide:glutathione R-transferase, EC 2.5.1.18
   GSH + Aldophosphamide <-> H2O + 4-Glutathionyl cyclophosphamide  (cytosol)
   Genes: (Cyan7425_0354 or Cyan7425_2389) and (Cyan7425_0503) and (Cyan7425_2004 or Cyan7425_2583)

5. Monoethylglycinexylidide amidohydrolase, EC 3.1.1.1
   H2O + Monoethylglycinexylidide <-> H+ + 2,6-DMA + N-Ethylglycine  (cytosol)
   Genes: Cyan7425_4397

Genes: Cyan7425_4050, Cyan7425_0354, Cyan7425_2389, Cyan7425_0503, Cyan7425_2004, Cyan7425_2583, Cyan7425_4397